Gut microbiome atlas model msp_0209: Alanine, aspartate and glutamate metabolism
Organism: Enterobacter roggenkampii (metagenomic species pangenome msp_0209)
17 reactions.
The model file names no subsystems; reactions are grouped by the subsystem or pathway that their identifiers have in BiGG, VMH, KEGG or MetaCyc, so a group may be only a fragment of its pathway.

reaction | equation | compartment | EC | gene rule | PMID
rxn00200: 2-Oxoglutaramate amidohydrolase | H2O + 2-Oxoglutaramate -> NH3 + 2-Oxoglutarate | cytosol | 3.5.1.3 | - | -
rxn00085: L-Glutamate:NADP+ oxidoreductase (transaminating) | NADPH + 2-Oxoglutarate + L-Glutamine + H+ -> NADP + 2 L-Glutamate | cytosol | 1.4.1.13 | - | -
rxn00187: L-Glutamate:ammonia ligase (ADP-forming) | ATP + NH3 + L-Glutamate -> ADP + Phosphate + L-Glutamine + H+ | cytosol | 6.3.1.2 | - | -
rxn00189: L-Glutamine amidohydrolase | H2O + L-Glutamine -> NH3 + L-Glutamate | cytosol | 3.5.1.2, 3.5.1.38, 6.3.5.5 | - | -
rxn00191: L-Alanine:2-oxoglutarate aminotransferase | 2-Oxoglutarate + L-Alanine <-> Pyruvate + L-Glutamate | cytosol | 2.6.1.2 | - | -
rxn00260: L-Aspartate:2-oxoglutarate aminotransferase | 2-Oxoglutarate + L-Aspartate <-> L-Glutamate + Oxaloacetate | cytosol | 2.6.1.1 | - | -
rxn01204: 4-Aminobutanoate:2-oxoglutarate aminotransferase | 2-Oxoglutarate + GABA <-> L-Glutamate + 4-Oxobutanoate | cytosol | 2.6.1.19 | - | -
rxn00416: L-aspartate:L-glutamine amido-ligase (AMP-forming) | H2O + ATP + L-Aspartate + L-Glutamine -> PPi + AMP + L-Glutamate + L-Asparagine | cytosol | 6.3.5.4 | - | -
rxn00342: L-Asparagine amidohydrolase | H2O + L-Asparagine -> NH3 + L-Aspartate | cytosol | 3.5.1.1, 3.5.1.38 | - | -
rxn00262: L-Aspartic acid:oxygen oxidoreductase (deaminating) | H2O + O2 + L-Aspartate -> NH3 + H2O2 + Oxaloacetate | cytosol | 1.4.3.2, 1.4.3.16 | - | -
rxn00340: L-Aspartate:ammonia ligase (AMP-forming) | ATP + NH3 + L-Aspartate -> PPi + AMP + L-Asparagine | cytosol | 6.3.1.1 | - | -
rxn01434: L-Citrulline:L-aspartate ligase (AMP-forming) | ATP + L-Aspartate + Citrulline <-> PPi + AMP + L-Argininosuccinate | cytosol | 6.3.4.5 | - | -
rxn00802: N-(L-Argininosuccinate) arginie-lyase | L-Argininosuccinate -> L-Arginine + Fumarate | cytosol | 4.3.2.1 | - | -
rxn00555: L-Glutamine:D-fructose-6-phosphate aminotransferase (hexose | L-Glutamine + D-fructose-6-phosphate -> L-Glutamate + D-Glucosamine phosphate | cytosol | 2.6.1.16 | - | -
rxn00182: L-Glutamate:NAD+ oxidoreductase (deaminating) | NADH + NH3 + 2-Oxoglutarate + H+ -> H2O + NAD + L-Glutamate | cytosol | 1.4.1.2, 1.4.1.3, 1.4.1.4 | - | -
rxn00184: L-Glutamate:NADP+ oxidoreductase (deaminating) | NADPH + NH3 + 2-Oxoglutarate + H+ -> H2O + NADP + L-Glutamate | cytosol | 1.4.1.3, 1.4.1.4 | - | -
rxn00254: 2-Oxosuccinamate amidohydrolase | H2O + 2-Oxosuccinamate -> NH3 + Oxaloacetate | cytosol | 3.5.1.3 | - | -